Geraniol degradation in Salmonella enterica subsp enterica serovar Hadar str RI 05P066
Subsystem of AGORA2 Salmonella enterica subsp enterica serovar Hadar str RI 05P066, a genome-scale metabolic model of Salmonella enterica subsp enterica serovar Hadar str RI 05P066, version 2.01. It holds 4 reactions and 9 genes.

- Geranyl diphosphate + H2O <-> (3R)-Linalool + Diphosphate in the cytosol. geranyl-diphosphate diphosphate-lyase [(3R)-linalool-forming], encoded by WP_000424187.1 or SEH_RS26320.
- H2O + NAD+ + trans-Citral <-> Geranic acid + 2 H+ + NADH in the cytosol. geranial:NAD+ oxidoreductase, encoded by SEH_RS12535 or WP_001289141.1 or WP_000799940.1.
- 3-Hydroxy-5-methylhex-4-enoyl-CoA + NAD+ <-> 5-Methyl-3-oxo-4-hexenoyl-CoA + H+ + NADH in the cytosol. 3-hydroxy-5-methylhex-4-enoyl-CoA:NAD+ oxidoreductase, encoded by SEH_RS22225 or SEH_RS15980.
- 3-Hydroxy-3-(4-methylpent-3-en-1-yl)glutaryl-CoA <-> 7-Methyl-3-oxo-6-octenoyl-CoA + Acetate in the cytosol. 3-hydroxy-3-(4-methylpent-3-en-1-yl)glutaryl-CoA acetate-lyase, encoded by WP_001029665.1 or SEH_RS20210.

Genes: WP_000424187.1, SEH_RS26320, SEH_RS12535, WP_001289141.1, WP_000799940.1, SEH_RS22225, SEH_RS15980, WP_001029665.1, SEH_RS20210